BL7 (wtscott31/megasphaera-mjr8396c-gem): L-tyrosine degradation IV (to 4-methylphenol)
Organism: an organism or community that the file does not name
12 reactions and 1 gene.

reaction | equation | compartment | EC | gene rule | PMID
methionine aminotransferase | L-Tyrosine + 4-methylthio 2-oxobutyrate ⇌ L-Methionine + p-hydroxyphenylpyruvate | cytosol | 2.6.1.1, 2.6.1.57, 2.6.1.5, 2.6.1.27 | APHX01000084_1_1 | -
2-keto-4-methylthiobutyrate transamination | L-Glutamate + 4-methylthio 2-oxobutyrate ⇌ 2-Oxoglutarate + L-Methionine | cytosol | 2.6.1.1, 2.6.1.57, 2.6.1.27 | APHX01000084_1_1 | -
L-Aspartate:2-oxoglutarate aminotransferase | 2-Oxoglutarate + L-Aspartate ⇌ L-Glutamate + Oxaloacetate | cytosol | 2.6.1.1, 2.6.1.57, 2.6.1.27 | APHX01000084_1_1 | -
L-Tryptophan:2-oxoglutarate aminotransferase | 2-Oxoglutarate + L-Tryptophan ⇌ L-Glutamate + Indolepyruvate | cytosol | 2.6.1.1, 2.6.1.57, 2.6.1.27 | APHX01000084_1_1 | -
L-Phenylalanine:2-oxoglutarate aminotransferase | 2-Oxoglutarate + L-Phenylalanine ⇌ L-Glutamate + Phenylpyruvate | cytosol | 2.6.1.1, 2.6.1.57, 2.6.1.27 | APHX01000084_1_1 | -
L-Tyrosine:2-oxoglutarate aminotransferase | 2-Oxoglutarate + L-Tyrosine ⇌ L-Glutamate + p-hydroxyphenylpyruvate | cytosol | 2.6.1.1, 2.6.1.57, 2.6.1.27 | APHX01000084_1_1 | -
L-Cysteine:2-oxoglutarate aminotransferase | 2-Oxoglutarate + L-Cysteine ⇌ L-Glutamate + Mercaptopyruvate | cytosol | 2.6.1.1, 2.6.1.57, 2.6.1.27 | APHX01000084_1_1 | -
L-Cysteate:2-oxoglutarate aminotransferase | 2-Oxoglutarate + L-Cysteate ⇌ L-Glutamate + 3-Sulfopyruvate | cytosol | 2.6.1.1, 2.6.1.57, 2.6.1.27 | APHX01000084_1_1 | -
3-Sulfino-L-alanine:2-oxoglutarate aminotransferase | 2-Oxoglutarate + 3-Sulfinoalanine ⇌ L-Glutamate + 3-Sulfinopyruvate | cytosol | 2.6.1.1, 2.6.1.57, 2.6.1.27 | APHX01000084_1_1 | -
5-Hydroxy-L-tryptophan:2-oxoglutarate aminotransferase | 2-Oxoglutarate + 5-Hydroxy-L-tryptophan ⇌ L-Glutamate + 5-Hydroxyindolepyruvate | cytosol | 2.6.1.1, 2.6.1.57, 2.6.1.27 | APHX01000084_1_1 | -
L-erythro-4-Hydroxyglutamate:2-oxoglutarate aminotransferase | 2-Oxoglutarate + (2S,4R)-2-amino-4-hydroxypentanedioate ⇌ L-Glutamate + (2R)-2-hydroxy-4-oxopentanedioate | cytosol | 2.6.1.1, 2.6.1.57, 2.6.1.27 | APHX01000084_1_1 | -
L-arogenate:2-oxoglutarate aminotransferase | Oxaloacetate + Pretyrosine ⇌ L-Aspartate + Prephenate | cytosol | 2.6.1.1, 2.6.1.57, 2.6.1.27 | APHX01000084_1_1 | -